1382921.3 (emmamglass/PATHGENN): Propanoate metabolism
Organism: Helicobacter pylori oki112
6 reactions and 14 genes.
The model file names no subsystems; reactions are grouped by the subsystem or pathway that their identifiers have in BiGG, VMH, KEGG or MetaCyc, so a group may be only a fragment of its pathway.
Gene identifiers with a prefix, such as hpyo:HPOK113_0409, appear to be sequence matches in KEGG and can belong to other species.

1. ATP:propanoate adenyltransferase, EC 6.2.1.1, 6.2.1.17
   Propionate + ATP => Propionyladenylate + PPi  (cytosol)
   Genes: hpyo:HPOK113_0409 or lok:Loa_02491

2. Propionyladenylate:Coa Propionyltransferase, EC 6.2.1.1, 6.2.1.17
   CoA + Propionyladenylate <=> AMP + H+ + Propionyl-CoA  (cytosol)
   Genes: hpyo:HPOK113_0409 or lok:Loa_02491

3. 2-oxobutanoate:ferredoxin 2-oxidoreductase (CoA-propanoylating), EC 1.2.7.1, 1.2.7.2
   2-Oxobutyrate + CoA + 2 Oxidizedferredoxin <=> CO2 + H+ + Propionyl-CoA + 2 Reducedferredoxin  (cytosol)
   Genes: hpyo:HPOK113_1072 or hef:HPF16_1052 or heg:HPGAM_05710 or hpyc:HPOKI112_05865

4. PTAALT-RXN, EC 2.3.1.-, 2.3.1.222, 2.3.1.8
   Phosphate + Propionyl-CoA <=> Propionyl phosphate + CoA  (cytosol)
   Genes: hpyo:HPOK113_0911 or hpp:HPP12_0903 or hpyl:HPOK310_0857 or hpa:HPAG1_0886 or hpa:HPAG1_0885

5. ATP:propanoate phosphotransferase, EC 2.7.2.1, 2.7.2.15
   ATP + Propionate <=> ADP + Propionyl phosphate  (cytosol)
   Genes: hpy:HP0903m or hpyo:HPOK113_0910

6. 2-Methylisocitrate Dehydratase, EC 4.2.1.99
   cis-2-Methylaconitate + H2O <=> Methylisocitrate  (cytosol)
   Genes: hpyc:HPOKI112_03135